Porphyrin metabolism - Azoarcus sp. KH32C
KEGG pathway aza00860
Organism: Azoarcus sp. KH32C (Prokaryotes > Bacteria > Betaproteobacteria > Azoarcus)
The steps and any description are KEGG's general ones. This genome's genes are matched to them by orthology.
Class: Metabolism > Metabolism of cofactors and vitamins

Heme biosynthesis, plants and bacteria, glutamate => heme (module M00121, complete in this genome)
1) L-Glutamate => L-Glutamyl-tRNA(Glu). tRNA(Glu) + L-Glutamate + ATP <=> L-Glutamyl-tRNA(Glu) + Diphosphate + AMP (R05578, EC 6.1.1.17). Catalysed by glutamyl-tRNA synthetase: gltX (AZKH_2132).
2) L-Glutamyl-tRNA(Glu) => (S)-4-Amino-5-oxopentanoate. L-Glutamyl-tRNA(Glu) + NADPH + H+ <=> (S)-4-Amino-5-oxopentanoate + tRNA(Glu) + NADP+ (R04109, EC 1.2.1.70). Catalysed by glutamyl-tRNA reductase: hemA (AZKH_0880).
3) (S)-4-Amino-5-oxopentanoate => 5-Aminolevulinate. 5-Aminolevulinate <=> (S)-4-Amino-5-oxopentanoate (R02272, EC 5.4.3.8). Catalysed by glutamate-1-semialdehyde 2,1-aminomutase: hemL (AZKH_3831).
4) 5-Aminolevulinate => Porphobilinogen. 2 5-Aminolevulinate <=> Porphobilinogen + 2 H2O (R00036, EC 4.2.1.24). Catalysed by porphobilinogen synthase: hemB (AZKH_0991).
5) Porphobilinogen => Hydroxymethylbilane. 4 Porphobilinogen + H2O <=> Hydroxymethylbilane + 4 Ammonia (R00084, EC 2.5.1.61). Catalysed by hydroxymethylbilane synthase: hemC (AZKH_0913).
6) Hydroxymethylbilane => Uroporphyrinogen III. Hydroxymethylbilane <=> Uroporphyrinogen III + H2O (R03165, EC 4.2.1.75). Catalysed by uroporphyrinogen-III synthase: hemD (AZKH_0914).
7) Uroporphyrinogen III => Coproporphyrinogen III. Uroporphyrinogen III <=> Coproporphyrinogen III + 4 CO2 (R03197, EC 4.1.1.37). Catalysed by uroporphyrinogen decarboxylase: hemE (AZKH_4580), hemE (AZKH_p0248).
8) Coproporphyrinogen III => Protoporphyrinogen IX. Coproporphyrinogen III + Oxygen <=> Protoporphyrinogen IX + 2 CO2 + 2 H2O (R03220, EC 1.3.3.3). Catalysed by coproporphyrinogen III oxidase: hemF (AZKH_0917). Alternatively: Coproporphyrinogen III + 2 S-Adenosyl-L-methionine <=> Protoporphyrinogen IX + 2 CO2 + 2 L-Methionine + 2 5'-Deoxyadenosine (R06895, EC 1.3.98.3). Catalysed by oxygen-independent coproporphyrinogen III oxidase: hemNa (AZKH_3205).
9) Protoporphyrinogen IX => Protoporphyrin. Protoporphyrinogen IX + 3 Acceptor <=> Protoporphyrin + 3 Reduced acceptor (R12605, EC 1.3.99.-). Catalysed by protoporphyrinogen IX oxidase: AZKH_3852.
10) Protoporphyrin => Heme. Protoporphyrin + Fe2+ <=> Heme + 2 H+ (R00310, EC 4.98.1.1). Catalysed by protoporphyrin/coproporphyrin ferrochelatase: hemH (AZKH_3089).

Cobalamin biosynthesis, cobyrinate a,c-diamide => cobalamin (module M00122, complete in this genome)
1) Cob(II)yrinate a,c diamide => Adenosyl cobyrinate a,c diamide. 2 ATP + 2 Cob(II)yrinate a,c diamide + [Reduced NADPH---hemoprotein reductase] <=> 2 Triphosphate + 2 Adenosyl cobyrinate a,c diamide + [Oxidized NADPH---hemoprotein reductase] (R12184, EC 2.5.1.17). Catalysed by cob(I)alamin adenosyltransferase: btuR_cobO (AZKH_1024); cob(I)alamin adenosyltransferase: btuR_cobO (AZKH_0615).
2) Adenosyl cobyrinate a,c diamide => Adenosyl cobyrinate hexaamide. Adenosyl cobyrinate a,c diamide + 4 L-Glutamine + 4 ATP + 4 H2O <=> Adenosyl cobyrinate hexaamide + 4 L-Glutamate + 4 Orthophosphate + 4 ADP (R05225, EC 6.3.5.10). Catalysed by adenosylcobyric acid synthase: cbiP_cobQ (AZKH_4148).
3) Adenosyl cobyrinate hexaamide => Adenosyl cobinamide. ATP + Adenosyl cobyrinate hexaamide + (R)-1-Aminopropan-2-ol <=> ADP + Orthophosphate + Adenosyl cobinamide (R07302, EC 6.3.1.10). Catalysed by cobalamin biosynthesis protein CobC: cobC (AZKH_p0206); adenosylcobinamide-phosphate synthase: cbiB_cobD (AZKH_2985), cbiB_cobD (AZKH_4149).
4) Adenosyl cobinamide => Adenosyl cobinamide phosphate. Adenosyl cobinamide + ATP <=> Adenosyl cobinamide phosphate + ADP (R05221, EC 2.7.1.156). Catalysed by adenosylcobinamide kinase / adenosylcobinamide-phosphate guanylyltransferase: cobU_cobP (AZKH_0611). Alternatively: Adenosyl cobinamide + GTP <=> Adenosyl cobinamide phosphate + GDP (R06558, EC 2.7.1.156). Catalysed by adenosylcobinamide kinase / adenosylcobinamide-phosphate guanylyltransferase: cobU_cobP.
  Alternative to steps 3-4: Adenosyl cobyrinate hexaamide => Adenosyl cobinamide phosphate. Adenosyl cobyrinate hexaamide + D-1-Aminopropan-2-ol O-phosphate + ATP <=> Adenosyl cobinamide phosphate + ADP + Orthophosphate (R06529, EC 6.3.1.10). Catalysed by cobalamin biosynthesis protein CobC: cobC; adenosylcobinamide-phosphate synthase: cbiB_cobD.
5) Adenosyl cobinamide phosphate => Adenosine-GDP-cobinamide. Adenosyl cobinamide phosphate + GTP <=> Adenosine-GDP-cobinamide + Diphosphate (R05222, EC 2.7.7.62). Catalysed by adenosylcobinamide kinase / adenosylcobinamide-phosphate guanylyltransferase: cobU_cobP.
6) New starting compound: Dimethylbenzimidazole => N1-(5-Phospho-alpha-D-ribosyl)-5,6-dimethylbenzimidazole. Nicotinate D-ribonucleotide + Dimethylbenzimidazole <=> Nicotinate + N1-(5-Phospho-alpha-D-ribosyl)-5,6-dimethylbenzimidazole + H+ (R04148, EC 2.4.2.21). Catalysed by nicotinate-nucleotide--dimethylbenzimidazole phosphoribosyltransferase: cobT_cobU (AZKH_0609).
7) N1-(5-Phospho-alpha-D-ribosyl)-5,6-dimethylbenzimidazole => alpha-Ribazole. N1-(5-Phospho-alpha-D-ribosyl)-5,6-dimethylbenzimidazole + H2O <=> alpha-Ribazole + Orthophosphate (R04594, EC 3.1.3.73). Catalysed by alpha-ribazole phosphatase: AZKH_0607.
8) Adenosine-GDP-cobinamide + alpha-Ribazole => Cobamide coenzyme. Cobamide coenzyme + GMP <=> Adenosine-GDP-cobinamide + alpha-Ribazole (R05223, EC 2.7.8.26). Catalysed by adenosylcobinamide-GDP ribazoletransferase: cobS_cobV (AZKH_0608).

Cobalamin biosynthesis, anaerobic, uroporphyrinogen III => sirohydrochlorin => cobyrinate a,c-diamide (module M00924, partly present)
1) Uroporphyrinogen III => Precorrin 2. 2 S-Adenosyl-L-methionine + Uroporphyrinogen III <=> 2 S-Adenosyl-L-homocysteine + Precorrin 2 (R03194, EC 2.1.1.107). Catalysed by uroporphyrin-III C-methyltransferase: cysG (AZKH_0616), cysG (AZKH_0834), cysG (AZKH_3547); uroporphyrin-III C-methyltransferase: hemX (AZKH_0915).
2) Precorrin 2 => Sirohydrochlorin. Reaction R03947. No gene is listed for this step.
3) Sirohydrochlorin => Cobalt-sirohydrochlorin. Sirohydrochlorin + Cobalt ion <=> Cobalt-sirohydrochlorin + 2 H+ (R05807, EC 4.99.1.3). Catalysed by sirohydrochlorin cobaltochelatase: cbiX (AZKH_3941), cbiX (AZKH_4156).
4) Cobalt-sirohydrochlorin => Cobalt-factor III. Cobalt-sirohydrochlorin + S-Adenosyl-L-methionine <=> Cobalt-factor III + S-Adenosyl-L-homocysteine (R05808, EC 2.1.1.151). Catalysed by precorrin-2/cobalt-factor-2 C20-methyltransferase: cbiL_vobI (AZKH_4160).
5) Cobalt-factor III => Cobalt-precorrin 4. S-Adenosyl-L-methionine + Cobalt-factor III + Reduced acceptor <=> S-Adenosyl-L-homocysteine + Cobalt-precorrin 4 + Acceptor (R11580, EC 2.1.1.272). Catalysed by precorrin-3B C17-methyltransferase / cobalt-factor III methyltransferase: cbiH_cobJ (AZKH_4165).
6) Cobalt-precorrin 4 => Cobalt-precorrin 5A. Cobalt-precorrin 4 + S-Adenosyl-L-methionine <=> Cobalt-precorrin 5A + S-Adenosyl-L-homocysteine (R05810, EC 2.1.1.271). Catalysed by precorrin-4/cobalt-precorrin-4 C11-methyltransferase: cbiF_cobM (AZKH_4155).
7) Cobalt-precorrin 5A => Cobalt-precorrin 5B. Cobalt-precorrin 5A + H2O <=> Cobalt-precorrin 5B + Acetaldehyde (R07772, EC 3.7.1.12). Catalysed by cobalt-precorrin 5A hydrolase: cbiGa (AZKH_4161), cbiGb (AZKH_4162).
8) Cobalt-precorrin 5B => Cobalt-precorrin 6. Cobalt-precorrin 5B + S-Adenosyl-L-methionine <=> Cobalt-precorrin 6 + S-Adenosyl-L-homocysteine (R07773, EC 2.1.1.195). Catalysed by cobalt-precorrin-5B (C1)-methyltransferase: cbiD_cobF (AZKH_4158).
9) Cobalt-precorrin 6 => Cobalt-dihydro-precorrin 6. Reaction R05812. No gene is listed for this step.
10) Cobalt-dihydro-precorrin 6 => Cobalt-precorrin 7. Cobalt-dihydro-precorrin 6 + S-Adenosyl-L-methionine <=> Cobalt-precorrin 7 + S-Adenosyl-L-homocysteine + CO2 (R07774, EC 2.1.1.196). Catalysed by precorrin-6B C5,15-methyltransferase / cobalt-precorrin-6B C5,C15-methyltransferase: cbiE_cobL (AZKH_4159).
11) Cobalt-precorrin 7 => Cobalt-precorrin 8. Cobalt-precorrin 7 + S-Adenosyl-L-methionine <=> Cobalt-precorrin 8 + S-Adenosyl-L-homocysteine (R07775, EC 2.1.1.289). Catalysed by precorrin-6B C5,15-methyltransferase / cobalt-precorrin-6B C5,C15-methyltransferase: cbiE_cobL.
12) Cobalt-precorrin 8 <=> Cobyrinate (R05814, EC 5.4.99.60). Catalysed by precorrin-8X/cobalt-precorrin-8 methylmutase: cbiC_cobH (AZKH_4157).
13) Cobyrinate => Cob(II)yrinate a,c diamide. Cobyrinate + 2 L-Glutamine + 2 ATP + 2 H2O <=> Cob(II)yrinate a,c diamide + 2 L-Glutamate + 2 ADP + 2 Orthophosphate (R05815, EC 6.3.5.11). Catalysed by cobyrinic acid a,c-diamide synthase: cbiA_cobB (AZKH_0617).

Cobalamin biosynthesis, aerobic, uroporphyrinogen III => precorrin 2 => cobyrinate a,c-diamide (module M00925, partly present)
1) Uroporphyrinogen III => Precorrin 2. Reaction R03194 (cysG, hemX), as in step 1 of module M00924.
2) Precorrin 2 => Precorrin 3A. S-Adenosyl-L-methionine + Precorrin 2 <=> S-Adenosyl-L-homocysteine + Precorrin 3A + H+ (R03948, EC 2.1.1.130). Catalysed by precorrin-2/cobalt-factor-2 C20-methyltransferase: cbiL_vobI.
3) Precorrin 3A => Precorrin 3B. Reaction R05217. No gene is listed for this step.
4) Precorrin 3B => Precorrin 4. S-Adenosyl-L-methionine + Precorrin 3B <=> S-Adenosyl-L-homocysteine + Precorrin 4 (R05180, EC 2.1.1.131). Catalysed by precorrin-3B C17-methyltransferase / cobalt-factor III methyltransferase: cbiH_cobJ.
5) Precorrin 4 => Precorrin 5. S-Adenosyl-L-methionine + Precorrin 4 <=> S-Adenosyl-L-homocysteine + Precorrin 5 (R05181, EC 2.1.1.133). Catalysed by precorrin-4/cobalt-precorrin-4 C11-methyltransferase: cbiF_cobM.
6) Precorrin 5 => Precorrin 6X. Reaction R05219. No gene is listed for this step.
7) Precorrin 6X => Precorrin 6Y. Reaction R05150. No gene is listed for this step.
8) Precorrin 6Y => Precorrin 8X. 2 S-Adenosyl-L-methionine + Precorrin 6Y <=> 2 S-Adenosyl-L-homocysteine + Precorrin 8X + CO2 (R05149, EC 2.1.1.132). Catalysed by precorrin-6B C5,15-methyltransferase / cobalt-precorrin-6B C5,C15-methyltransferase: cbiE_cobL.
9) Precorrin 8X <=> Hydrogenobyrinate (R05177, EC 5.4.99.61). Catalysed by precorrin-8X/cobalt-precorrin-8 methylmutase: cbiC_cobH.
10) Hydrogenobyrinate => Hydrogenobyrinate a,c diamide. Hydrogenobyrinate + 2 L-Glutamine + 2 ATP + 2 H2O <=> Hydrogenobyrinate a,c diamide + 2 Orthophosphate + 2 L-Glutamate + 2 ADP (R05224, EC 6.3.5.9). Catalysed by cobyrinic acid a,c-diamide synthase: cbiA_cobB.
11) Hydrogenobyrinate a,c diamide => Cob(II)yrinate a,c diamide. Hydrogenobyrinate a,c diamide + Cobalt ion + ATP + H2O <=> Cob(II)yrinate a,c diamide + Orthophosphate + ADP + H+ (R05227, EC 6.6.1.2). Catalysed by cobaltochelatase CobS: AZKH_3157; cobaltochelatase CobT: AZKH_3158.

Further reactions
  Coproporphyrin III => Fe-coproporphyrin III. Fe-coproporphyrin III + 2 H+ <=> Coproporphyrin III + Fe2+ (R11329, EC 4.99.1.9). Catalysed by protoporphyrin/coproporphyrin ferrochelatase: hemH.
  Siroheme => 12,18-Didecarboxysiroheme. Siroheme <=> 12,18-Didecarboxysiroheme + 2 CO2 (R12000, EC 4.1.1.111). Catalysed by siroheme decarboxylase: nirH (AZKH_3542), nirG (AZKH_3543), AZKH_3544.
  Cob(I)yrinate a,c diamide => Adenosyl cobyrinate a,c diamide. Cob(I)yrinate a,c diamide + ATP <=> Adenosyl cobyrinate a,c diamide + Triphosphate (R05220, EC 2.5.1.17). Catalysed by cob(I)alamin adenosyltransferase: btuR_cobO; cob(I)alamin adenosyltransferase: btuR_cobO.
  Uroporphyrinogen I => Coproporphyrinogen I. Uroporphyrinogen I <=> Coproporphyrinogen I + 4 CO2 (R04972, EC 4.1.1.37). Catalysed by uroporphyrinogen decarboxylase: hemE.
  13(1)-Oxo-magnesium-protoporphyrin IX 13-monomethyl ester => Divinylprotochlorophyllide. 13(1)-Oxo-magnesium-protoporphyrin IX 13-monomethyl ester + S-Adenosyl-L-methionine <=> Divinylprotochlorophyllide + 5'-Deoxyadenosine + L-Methionine (R06270, EC 1.21.98.3). Catalysed by anaerobic magnesium-protoporphyrin IX monomethyl ester cyclase: AZKH_0381.
  13(1)-Hydroxy-magnesium-protoporphyrin IX 13-monomethyl ester => 13(1)-Oxo-magnesium-protoporphyrin IX 13-monomethyl ester. 13(1)-Hydroxy-magnesium-protoporphyrin IX 13-monomethyl ester + S-Adenosyl-L-methionine <=> 13(1)-Oxo-magnesium-protoporphyrin IX 13-monomethyl ester + 5'-Deoxyadenosine + L-Methionine (R06269, EC 1.21.98.3). Catalysed by anaerobic magnesium-protoporphyrin IX monomethyl ester cyclase: AZKH_0381.
  Magnesium protoporphyrin monomethyl ester => 13(1)-Hydroxy-magnesium-protoporphyrin IX 13-monomethyl ester. Magnesium protoporphyrin monomethyl ester + S-Adenosyl-L-methionine + H2O <=> 13(1)-Hydroxy-magnesium-protoporphyrin IX 13-monomethyl ester + 5'-Deoxyadenosine + L-Methionine (R06268, EC 1.21.98.3). Catalysed by anaerobic magnesium-protoporphyrin IX monomethyl ester cyclase: AZKH_0381.
  Fe2+ => Fe3+. Oxygen + 4 Fe2+ + 4 H+ <=> 4 Fe3+ + 2 H2O (R00078, EC 1.16.3.1). Catalysed by bacterioferritin: AZKH_0466, bfr (AZKH_2640), bfr (AZKH_3888).
  Heme => Heme O. Heme + H2O + trans,trans-Farnesyl diphosphate <=> Heme O + Diphosphate (R07411, EC 2.5.1.141). Catalysed by heme o synthase: ctaB_cyoE (AZKH_3631).
  Heme O => Heme A. Heme O + H2O + 2 Acceptor <=> Heme A + 2 Reduced acceptor (R07412, EC 1.17.99.9). Catalysed by heme a synthase: ctaA (AZKH_3632).
  Heme => Biliverdin-IX-delta + Fe2+. Heme + 3 Reduced acceptor + 3 Oxygen <=> Biliverdin-IX-delta + CO + Fe2+ + 3 Acceptor + 3 H2O (R11816, EC 1.14.99.58). Catalysed by heme oxygenase (biliverdin-IX-beta and delta-forming): AZKH_3650.
  Heme => Biliverdin-IX-beta + Fe2+. Heme + 3 Reduced acceptor + 3 Oxygen <=> Biliverdin-IX-beta + CO + Fe2+ + 3 Acceptor + 3 H2O (R11817, EC 1.14.99.58). Catalysed by heme oxygenase (biliverdin-IX-beta and delta-forming): AZKH_3650.
  Dihydro-heme d1 => Heme d1. Dihydro-heme d1 + Acceptor <=> Heme d1 + Reduced acceptor (R12698). Catalysed by dihydro-heme d1 dehydrogenase: nirN (AZKH_3540).
  Cob(I)alamin => Cobamide coenzyme. ATP + Cob(I)alamin <=> Triphosphate + Cobamide coenzyme (R01492, EC 2.5.1.17). Catalysed by cob(I)alamin adenosyltransferase: btuR_cobO; cob(I)alamin adenosyltransferase: btuR_cobO.
  Cobinamide => Adenosyl cobinamide. ATP + Cobinamide <=> Triphosphate + Adenosyl cobinamide (R07268, EC 2.5.1.17). Catalysed by cob(I)alamin adenosyltransferase: btuR_cobO; cob(I)alamin adenosyltransferase: btuR_cobO.

Modules complete in this genome
  Heme biosynthesis, plants and bacteria, glutamate => heme (M00121)
  Cobalamin biosynthesis, cobyrinate a,c-diamide => cobalamin (M00122)
